One subsystem of Diaphorobacter-nitroreducens (paromita98/RECONSTRUCTION-OF-GENOME-SCALE-METABOLIC-MODEL), a genome-scale metabolic model of Diaphorobacter nitroreducens: 4 reactions.

1. myristate-[acyl-carrier-protein] ligase, EC 6.2.1.20
   ATP + ACP + Myristic acid -> PPi + H+ + AMP + Myristoyl-ACP  (cytosol)

2. laurate-[acyl-carrier-protein] ligase, EC 6.2.1.20
   ATP + ACP + ddca -> PPi + H+ + AMP + Dodecanoyl-ACP  (cytosol)

3. acyl-[acyl-carrier-protein] synthetase  (n-C10:0), EC 6.2.1.20
   ATP + ACP + Decanoate -> PPi + H+ + AMP + Decanoyl-ACP  (cytosol)

4. acyl-[acyl-carrier-protein] synthetase  (n-C8:0), EC 6.2.1.20
   ATP + ACP + octanoate -> PPi + H+ + AMP + Octanoyl-ACP  (cytosol)

Subsystem: alkane biosynthesis I